Pathway: Biosynthesis of cofactors - Vibrio cholerae O1 2012EL-2176 (part 1 of 2)
KEGG pathway vcq01240
Organism: Vibrio cholerae O1 2012EL-2176 (Prokaryotes > Bacteria > other Gammaproteobacteria > Vibrio)
Genes are placed on KEGG's reference pathway by orthology. The organism may not use every step.
Class: Pathway map

Heme biosynthesis, plants and bacteria, glutamate => heme (module M00121, complete in this genome):
Step 1: L-Glutamate => L-Glutamyl-tRNA(Glu). tRNA(Glu) + L-Glutamate + ATP <=> L-Glutamyl-tRNA(Glu) + Diphosphate + AMP (R05578, EC 6.1.1.17). Catalysed by glutamyl-tRNA synthetase: EN18_14180.
Step 2: L-Glutamyl-tRNA(Glu) => (S)-4-Amino-5-oxopentanoate. L-Glutamyl-tRNA(Glu) + NADPH + H+ <=> (S)-4-Amino-5-oxopentanoate + tRNA(Glu) + NADP+ (R04109, EC 1.2.1.70). Catalysed by glutamyl-tRNA reductase: hemA (EN18_13940).
Step 3: (S)-4-Amino-5-oxopentanoate => 5-Aminolevulinate. 5-Aminolevulinate <=> (S)-4-Amino-5-oxopentanoate (R02272, EC 5.4.3.8). Catalysed by glutamate-1-semialdehyde 2,1-aminomutase: EN18_06070.
Step 4: 5-Aminolevulinate => Porphobilinogen. 2 5-Aminolevulinate <=> Porphobilinogen + 2 H2O (R00036, EC 4.2.1.24). Catalysed by porphobilinogen synthase: EN18_17025.
Step 5: Porphobilinogen => Hydroxymethylbilane. 4 Porphobilinogen + H2O <=> Hydroxymethylbilane + 4 Ammonia (R00084, EC 2.5.1.61). Catalysed by hydroxymethylbilane synthase: hemC (EN18_16965).
Step 6: Hydroxymethylbilane => Uroporphyrinogen III. Hydroxymethylbilane <=> Uroporphyrinogen III + H2O (R03165, EC 4.2.1.75). Catalysed by uroporphyrinogen-III synthase: EN18_16970.
Step 7: Uroporphyrinogen III => Coproporphyrinogen III. Uroporphyrinogen III <=> Coproporphyrinogen III + 4 CO2 (R03197, EC 4.1.1.37). Catalysed by uroporphyrinogen decarboxylase: hemE (EN18_18550).
Step 8: Coproporphyrinogen III => Protoporphyrinogen IX. Coproporphyrinogen III + Oxygen <=> Protoporphyrinogen IX + 2 CO2 + 2 H2O (R03220, EC 1.3.3.3). Catalysed by coproporphyrinogen III oxidase: EN18_17285. Alternatively: Coproporphyrinogen III + 2 S-Adenosyl-L-methionine <=> Protoporphyrinogen IX + 2 CO2 + 2 L-Methionine + 2 5'-Deoxyadenosine (R06895, EC 1.3.98.3). Catalysed by oxygen-independent coproporphyrinogen III oxidase: EN18_16985.
Step 9: Protoporphyrinogen IX => Protoporphyrin. Protoporphyrinogen IX + 3 Quinone <=> Protoporphyrin + 3 Hydroquinone (R09489, EC 1.3.5.3). Catalysed by menaquinone-dependent protoporphyrinogen oxidase: EN18_17640.
Step 10: Protoporphyrin => Heme. Protoporphyrin + Fe2+ <=> Heme + 2 H+ (R00310, EC 4.98.1.1). Catalysed by protoporphyrin/coproporphyrin ferrochelatase: EN18_08270.

Cobalamin biosynthesis, cobyrinate a,c-diamide => cobalamin (module M00122, complete in this genome):
Step 1: Cob(II)yrinate a,c diamide => Adenosyl cobyrinate a,c diamide. 2 ATP + 2 Cob(II)yrinate a,c diamide + [Reduced NADPH---hemoprotein reductase] <=> 2 Triphosphate + 2 Adenosyl cobyrinate a,c diamide + [Oxidized NADPH---hemoprotein reductase] (R12184, EC 2.5.1.17). Catalysed by cob(I)alamin adenosyltransferase: EN18_08525.
Step 2: Adenosyl cobyrinate a,c diamide => Adenosyl cobyrinate hexaamide. Adenosyl cobyrinate a,c diamide + 4 L-Glutamine + 4 ATP + 4 H2O <=> Adenosyl cobyrinate hexaamide + 4 L-Glutamate + 4 Orthophosphate + 4 ADP (R05225, EC 6.3.5.10). Catalysed by adenosylcobyric acid synthase: EN18_01985.
Step 3: Adenosyl cobyrinate hexaamide => Adenosyl cobinamide. ATP + Adenosyl cobyrinate hexaamide + (R)-1-Aminopropan-2-ol <=> ADP + Orthophosphate + Adenosyl cobinamide (R07302, EC 6.3.1.10). Catalysed by adenosylcobinamide-phosphate synthase: EN18_14940.
Step 4: Adenosyl cobinamide => Adenosyl cobinamide phosphate. Adenosyl cobinamide + ATP <=> Adenosyl cobinamide phosphate + ADP (R05221, EC 2.7.1.156). Catalysed by adenosylcobinamide kinase / adenosylcobinamide-phosphate guanylyltransferase: EN18_09500. Alternatively: Adenosyl cobinamide + GTP <=> Adenosyl cobinamide phosphate + GDP (R06558, EC 2.7.1.156). Catalysed by adenosylcobinamide kinase / adenosylcobinamide-phosphate guanylyltransferase: EN18_09500.
Alternative to steps 3-4: Adenosyl cobyrinate hexaamide => Adenosyl cobinamide phosphate. Adenosyl cobyrinate hexaamide + D-1-Aminopropan-2-ol O-phosphate + ATP <=> Adenosyl cobinamide phosphate + ADP + Orthophosphate (R06529, EC 6.3.1.10). Catalysed by adenosylcobinamide-phosphate synthase: EN18_14940.
Step 5: Adenosyl cobinamide phosphate => Adenosine-GDP-cobinamide. Adenosyl cobinamide phosphate + GTP <=> Adenosine-GDP-cobinamide + Diphosphate (R05222, EC 2.7.7.62). Catalysed by adenosylcobinamide kinase / adenosylcobinamide-phosphate guanylyltransferase: EN18_09500.
Step 6: New starting compound: Dimethylbenzimidazole => N1-(5-Phospho-alpha-D-ribosyl)-5,6-dimethylbenzimidazole. Nicotinate D-ribonucleotide + Dimethylbenzimidazole <=> Nicotinate + N1-(5-Phospho-alpha-D-ribosyl)-5,6-dimethylbenzimidazole + H+ (R04148, EC 2.4.2.21). Catalysed by nicotinate-nucleotide--dimethylbenzimidazole phosphoribosyltransferase: EN18_09490.
Step 7: N1-(5-Phospho-alpha-D-ribosyl)-5,6-dimethylbenzimidazole => alpha-Ribazole. N1-(5-Phospho-alpha-D-ribosyl)-5,6-dimethylbenzimidazole + H2O <=> alpha-Ribazole + Orthophosphate (R04594, EC 3.1.3.73). Catalysed by alpha-ribazole phosphatase: EN18_09505.
Step 8: Adenosine-GDP-cobinamide + alpha-Ribazole => Cobamide coenzyme. Cobamide coenzyme + GMP <=> Adenosine-GDP-cobinamide + alpha-Ribazole (R05223, EC 2.7.8.26). Catalysed by adenosylcobinamide-GDP ribazoletransferase: EN18_09495.

Riboflavin biosynthesis, plants and bacteria, GTP => riboflavin/FMN/FAD (module M00125, complete in this genome):
Step 1: GTP => 2,5-Diamino-6-(5-phospho-D-ribosylamino)pyrimidin-4(3H)-one. GTP + 4 H2O <=> Formate + 2,5-Diamino-6-(5-phospho-D-ribosylamino)pyrimidin-4(3H)-one + 2 Orthophosphate (R00425, EC 3.5.4.25). Catalysed by GTP cyclohydrolase II: EN18_09605; 3,4-dihydroxy 2-butanone 4-phosphate synthase / GTP cyclohydrolase II: EN18_14435.
Step 2: 2,5-Diamino-6-(5-phospho-D-ribosylamino)pyrimidin-4(3H)-one => 5-Amino-6-(5'-phosphoribosylamino)uracil. 2,5-Diamino-6-(5-phospho-D-ribosylamino)pyrimidin-4(3H)-one + H2O <=> 5-Amino-6-(5'-phosphoribosylamino)uracil + Ammonia (R03459, EC 3.5.4.26). Catalysed by diaminohydroxyphosphoribosylaminopyrimidine deaminase / 5-amino-6-(5-phosphoribosylamino)uracil reductase: ribD (EN18_14445).
Step 3: 5-Amino-6-(5'-phosphoribosylamino)uracil => 5-Amino-6-(5'-phospho-D-ribitylamino)uracil. 5-Amino-6-(5'-phospho-D-ribitylamino)uracil + NADP+ <=> 5-Amino-6-(5'-phosphoribosylamino)uracil + NADPH + H+ (R03458, EC 1.1.1.193). Catalysed by diaminohydroxyphosphoribosylaminopyrimidine deaminase / 5-amino-6-(5-phosphoribosylamino)uracil reductase: ribD.
Step 4: 5-Amino-6-(5'-phospho-D-ribitylamino)uracil => 5-Amino-6-(1-D-ribitylamino)uracil. 5-Amino-6-(5'-phospho-D-ribitylamino)uracil + H2O <=> 5-Amino-6-(1-D-ribitylamino)uracil + Orthophosphate (R07280, EC 3.1.3.104). Catalysed by FMN hydrolase / 5-amino-6-(5-phospho-D-ribitylamino)uracil phosphatase: EN18_16920.
Step 5: New starting compound: D-Ribulose 5-phosphate => L-3,4-Dihydroxybutan-2-one 4-phosphate. D-Ribulose 5-phosphate <=> L-3,4-Dihydroxybutan-2-one 4-phosphate + Formate (R07281, EC 4.1.99.12). Catalysed by 3,4-dihydroxy 2-butanone 4-phosphate synthase: EN18_03540; 3,4-dihydroxy 2-butanone 4-phosphate synthase / GTP cyclohydrolase II: EN18_14435.
Step 6: 5-Amino-6-(1-D-ribitylamino)uracil + L-3,4-Dihydroxybutan-2-one 4-phosphate => 6,7-Dimethyl-8-(D-ribityl)lumazine. 5-Amino-6-(1-D-ribitylamino)uracil + L-3,4-Dihydroxybutan-2-one 4-phosphate <=> 6,7-Dimethyl-8-(D-ribityl)lumazine + 2 H2O + Orthophosphate (R04457, EC 2.5.1.78). Catalysed by 6,7-dimethyl-8-ribityllumazine synthase: ribH (EN18_14430).
Step 7: 6,7-Dimethyl-8-(D-ribityl)lumazine => Riboflavin. 2 6,7-Dimethyl-8-(D-ribityl)lumazine <=> Riboflavin + 5-Amino-6-(1-D-ribitylamino)uracil (R00066, EC 2.5.1.9). Catalysed by riboflavin synthase: EN18_14440.
Step 8: Riboflavin => FMN. ATP + Riboflavin <=> ADP + FMN (R00549, EC 2.7.1.26). Catalysed by riboflavin kinase / FMN adenylyltransferase: EN18_06815.
Step 9: FMN => FAD. ATP + FMN <=> Diphosphate + FAD (R00161, EC 2.7.7.2). Catalysed by riboflavin kinase / FMN adenylyltransferase: EN18_06815.

Menaquinone biosynthesis, chorismate (+ polyprenyl-PP) => menaquinol (module M00116, complete in this genome):
Step 1: Chorismate <=> Isochorismate (R01717, EC 5.4.4.2). Catalysed by menaquinone-specific isochorismate synthase: EN18_12985.
Step 2: Isochorismate => 2-Succinyl-5-enolpyruvyl-6-hydroxy-3-cyclohexene-1-carboxylate. Isochorismate + 2-Oxoglutarate <=> 2-Succinyl-5-enolpyruvyl-6-hydroxy-3-cyclohexene-1-carboxylate + CO2 (R08165, EC 2.2.1.9). Catalysed by 2-succinyl-5-enolpyruvyl-6-hydroxy-3-cyclohexene-1-carboxylate synthase: EN18_12980.
Step 3: 2-Succinyl-5-enolpyruvyl-6-hydroxy-3-cyclohexene-1-carboxylate => (1R,6R)-6-Hydroxy-2-succinylcyclohexa-2,4-diene-1-carboxylate. 2-Succinyl-5-enolpyruvyl-6-hydroxy-3-cyclohexene-1-carboxylate <=> (1R,6R)-6-Hydroxy-2-succinylcyclohexa-2,4-diene-1-carboxylate + Pyruvate (R08166, EC 4.2.99.20). Catalysed by 2-succinyl-6-hydroxy-2,4-cyclohexadiene-1-carboxylate synthase: EN18_12975.
Step 4: (1R,6R)-6-Hydroxy-2-succinylcyclohexa-2,4-diene-1-carboxylate => 2-Succinylbenzoate. 2-Succinylbenzoate + H2O <=> (1R,6R)-6-Hydroxy-2-succinylcyclohexa-2,4-diene-1-carboxylate (R04031, EC 4.2.1.113). Catalysed by o-succinylbenzoate synthase: EN18_12965.
Step 5: 2-Succinylbenzoate => 2-Succinylbenzoyl-CoA. ATP + 2-Succinylbenzoate + CoA <=> AMP + Diphosphate + 2-Succinylbenzoyl-CoA (R04030, EC 6.2.1.26). Catalysed by o-succinylbenzoate---CoA ligase: EN18_12960.
Step 6: 2-Succinylbenzoyl-CoA => 1,4-Dihydroxy-2-naphthoyl-CoA. 2-Succinylbenzoyl-CoA <=> 1,4-Dihydroxy-2-naphthoyl-CoA + H2O (R07263, EC 4.1.3.36). Catalysed by naphthoate synthase: EN18_12970.
Step 7: 1,4-Dihydroxy-2-naphthoyl-CoA => 1,4-Dihydroxy-2-naphthoate. 1,4-Dihydroxy-2-naphthoyl-CoA + H2O <=> 1,4-Dihydroxy-2-naphthoate + CoA (R07262, EC 3.1.2.28). Catalysed by 1,4-dihydroxy-2-naphthoyl-CoA hydrolase: EN18_01315.
Step 8: 1,4-Dihydroxy-2-naphthoate + all-trans-Polyprenyl diphosphate => Demethylmenaquinol. all-trans-Polyprenyl diphosphate + 1,4-Dihydroxy-2-naphthoate <=> Demethylmenaquinol + Diphosphate + CO2 (R10757, EC 2.5.1.74). Catalysed by 1,4-dihydroxy-2-naphthoate polyprenyltransferase: EN18_16370.
Step 9: Demethylmenaquinol => Menaquinol. Demethylmenaquinol + S-Adenosyl-L-methionine <=> Menaquinol + S-Adenosyl-L-homocysteine (R09736, EC 2.1.1.163). Catalysed by demethylmenaquinone methyltransferase / 2-methoxy-6-polyprenyl-1,4-benzoquinol methylase: ubiE (EN18_17120).

Ubiquinone biosynthesis, prokaryotes, chorismate (+ polyprenyl-PP) => ubiquinol (module M00117, complete in this genome):
Step 1: Chorismate <=> 4-Hydroxybenzoate. 4-Hydroxybenzoate + Pyruvate <=> Chorismate (R01302, EC 4.1.3.40). Catalysed by chorismate lyase: EN18_17060.
Step 2: 4-Hydroxybenzoate + all-trans-Polyprenyl diphosphate => 4-Hydroxy-3-polyprenylbenzoate. all-trans-Polyprenyl diphosphate + 4-Hydroxybenzoate <=> 4-Hydroxy-3-polyprenylbenzoate + Diphosphate (R05000, EC 2.5.1.39). Catalysed by 4-hydroxybenzoate polyprenyltransferase: ubiA (EN18_17065).
Step 3: 4-Hydroxy-3-polyprenylbenzoate => 2-Polyprenylphenol. 2-Polyprenylphenol + CO2 <=> 4-Hydroxy-3-polyprenylbenzoate (R04985, EC 4.1.1.98). Catalysed by 4-hydroxy-3-polyprenylbenzoate decarboxylase: EN18_18405; flavin prenyltransferase: EN18_15750.
Step 4: 2-Polyprenylphenol => 2-Polyprenyl-6-hydroxyphenol. 2-Polyprenylphenol + NADPH + H+ + Oxygen <=> 2-Polyprenyl-6-hydroxyphenol + NADP+ + H2O (R08768, EC 1.14.13.240). Catalysed by 2-polyprenylphenol 6-hydroxylase: EN18_15405.
Step 5: 2-Polyprenyl-6-hydroxyphenol => 2-Polyprenyl-6-methoxyphenol. 2-Polyprenyl-6-hydroxyphenol + S-Adenosyl-L-methionine <=> 2-Polyprenyl-6-methoxyphenol + S-Adenosyl-L-homocysteine (R08769, EC 2.1.1.222). Catalysed by 2-polyprenyl-6-hydroxyphenyl methylase / 3-demethylubiquinone-9 3-methyltransferase: EN18_09575.
Step 6: 2-Polyprenyl-6-methoxyphenol => 2-Methoxy-6-all-trans-polyprenyl-1,4-benzoquinol. 2-Polyprenyl-6-methoxyphenol + Oxygen <=> 2-Methoxy-6-all-trans-polyprenyl-1,4-benzoquinol + H2O (R12658, EC 1.14.13.-). Catalysed by 2-octaprenyl-6-methoxyphenol hydroxylase: EN18_15410.
Step 7: 2-Methoxy-6-all-trans-polyprenyl-1,4-benzoquinol => 5-Methoxy-2-methyl-3-(all-trans-polyprenyl)benzene-1,4-diol. S-Adenosyl-L-methionine + 2-Methoxy-6-all-trans-polyprenyl-1,4-benzoquinol <=> S-Adenosyl-L-homocysteine + 5-Methoxy-2-methyl-3-(all-trans-polyprenyl)benzene-1,4-diol (R09737, EC 2.1.1.201). Catalysed by demethylmenaquinone methyltransferase / 2-methoxy-6-polyprenyl-1,4-benzoquinol methylase: ubiE.
Step 8: 5-Methoxy-2-methyl-3-(all-trans-polyprenyl)benzene-1,4-diol => 3-Demethylubiquinol. 5-Methoxy-2-methyl-3-(all-trans-polyprenyl)benzene-1,4-diol + Reduced acceptor + Oxygen <=> 3-Demethylubiquinol + Acceptor + H2O (R12067, EC 1.14.99.60). Catalysed by 3-demethoxyubiquinol 3-hydroxylase: ubiF (EN18_08155).
Step 9: 3-Demethylubiquinol => Ubiquinol. S-Adenosyl-L-methionine + 3-Demethylubiquinol <=> S-Adenosyl-L-homocysteine + Ubiquinol (R12657, EC 2.1.1.64). Catalysed by 2-polyprenyl-6-hydroxyphenyl methylase / 3-demethylubiquinone-9 3-methyltransferase: EN18_09575.

Thiamine biosynthesis, prokaryotes, AIR (+ DXP/tyrosine) => TMP/TPP (module M00127, complete in this genome):
Step 1: Sulfur-carrier protein => Adenylyl-[sulfur-carrier protein]. Sulfur-carrier protein + ATP <=> Adenylyl-[sulfur-carrier protein] + Diphosphate (R07459, EC 2.7.7.73). Catalysed by sulfur carrier protein ThiS adenylyltransferase: EN18_17215.
Step 2: Adenylyl-[sulfur-carrier protein] => Thiocarboxy-[sulfur-carrier protein]. [Enzyme]-S-sulfanylcysteine + Adenylyl-[sulfur-carrier protein] + Reduced acceptor <=> AMP + Thiocarboxy-[sulfur-carrier protein] + [Enzyme]-cysteine + Acceptor (R07461, EC 2.8.1.4). Catalysed by tRNA uracil 4-sulfurtransferase: EN18_07815.
Step 3: New starting compound: L-Tyrosine => Iminoglycine. L-Tyrosine + S-Adenosyl-L-methionine + Reduced acceptor <=> Iminoglycine + 4-Cresol + 5'-Deoxyadenosine + L-Methionine + Acceptor (R10246, EC 4.1.99.19). Catalysed by 2-iminoacetate synthase: thiH (EN18_17200).
Step 4: 1-Deoxy-D-xylulose 5-phosphate + Iminoglycine + Thiocarboxy-[sulfur-carrier protein] => 2-[(2R,5Z)-2-Carboxy-4-methylthiazol-5(2H)-ylidene]ethyl phosphate. 1-Deoxy-D-xylulose 5-phosphate + Iminoglycine + Thiocarboxy-[sulfur-carrier protein] <=> 2-[(2R,5Z)-2-Carboxy-4-methylthiazol-5(2H)-ylidene]ethyl phosphate + Sulfur-carrier protein + 2 H2O (R10247, EC 2.8.1.10). Catalysed by thiazole synthase: EN18_17205.
Step 5: 2-[(2R,5Z)-2-Carboxy-4-methylthiazol-5(2H)-ylidene]ethyl phosphate => 2-(2-Carboxy-4-methylthiazol-5-yl)ethyl phosphate. Reaction R09977. No gene is listed for this step.
Step 6: New starting compound: Aminoimidazole ribotide => 4-Amino-2-methyl-5-(phosphooxymethyl)pyrimidine. Aminoimidazole ribotide + S-Adenosyl-L-methionine <=> 4-Amino-2-methyl-5-(phosphooxymethyl)pyrimidine + 5'-Deoxyadenosine + L-Methionine + Formate + CO (R03472, EC 4.1.99.17). Catalysed by phosphomethylpyrimidine synthase: EN18_17225.
Step 7: 4-Amino-2-methyl-5-(phosphooxymethyl)pyrimidine => 4-Amino-5-hydroxymethyl-2-methylpyrimidine diphosphate. ATP + 4-Amino-2-methyl-5-(phosphooxymethyl)pyrimidine <=> ADP + 4-Amino-5-hydroxymethyl-2-methylpyrimidine diphosphate (R04509, EC 2.7.4.7). Catalysed by hydroxymethylpyrimidine/phosphomethylpyrimidine kinase: EN18_09765.
Step 8: 4-Amino-5-hydroxymethyl-2-methylpyrimidine diphosphate + 2-(2-Carboxy-4-methylthiazol-5-yl)ethyl phosphate => Thiamin monophosphate. 4-Amino-5-hydroxymethyl-2-methylpyrimidine diphosphate + 2-(2-Carboxy-4-methylthiazol-5-yl)ethyl phosphate <=> Thiamin monophosphate + Diphosphate + CO2 (R10712, EC 2.5.1.3). Catalysed by thiamine-phosphate pyrophosphorylase: EN18_17220.
Step 9: Thiamin monophosphate => Thiamin diphosphate. ATP + Thiamin monophosphate <=> ADP + Thiamin diphosphate (R00617, EC 2.7.4.16). Catalysed by thiamine-monophosphate kinase: EN18_14420.

Ubiquinone biosynthesis, O2-independent, prokaryotes, chorismate (+ polyprenyl-PP) => ubiquinol (module M00989, complete in this genome):
Step 1: Chorismate <=> 4-Hydroxybenzoate. Reaction R01302 (EN18_17060), as in step 1 of module M00117.
Step 2: 4-Hydroxybenzoate + all-trans-Polyprenyl diphosphate => 4-Hydroxy-3-polyprenylbenzoate. Reaction R05000 (ubiA), as in step 2 of module M00117.
Step 3: 4-Hydroxy-3-polyprenylbenzoate => 2-Polyprenylphenol. Reaction R04985 (EN18_18405, EN18_15750), as in step 3 of module M00117.
Step 4: 2-Polyprenylphenol => 2-Polyprenyl-6-hydroxyphenol. 2-Polyprenylphenol + Prephenate + Acceptor <=> 2-Polyprenyl-6-hydroxyphenol + Phenylpyruvate + CO2 + Reduced acceptor (R13439, EC 1.97.1.15). Catalysed by 2-(all-trans-polyprenyl)phenol 6-hydroxylase (prephenate) UbiU: EN18_06215; 2-(all-trans-polyprenyl)phenol 6-hydroxylase (prephenate) UbiV: EN18_06210.
Step 5: 2-Polyprenyl-6-hydroxyphenol => 2-Polyprenyl-6-methoxyphenol. Reaction R08769 (EN18_09575), as in step 5 of module M00117.
Step 6: 2-Polyprenyl-6-methoxyphenol => 2-Methoxy-6-all-trans-polyprenyl-1,4-benzoquinol. 2-Polyprenyl-6-methoxyphenol + Prephenate + Acceptor <=> 2-Methoxy-6-all-trans-polyprenyl-1,4-benzoquinol + Phenylpyruvate + CO2 + Reduced acceptor (R13440, EC 1.97.1.15). Catalysed by 2-(all-trans-polyprenyl)phenol 6-hydroxylase (prephenate) UbiU: EN18_06215; 2-(all-trans-polyprenyl)phenol 6-hydroxylase (prephenate) UbiV: EN18_06210.
Step 7: 2-Methoxy-6-all-trans-polyprenyl-1,4-benzoquinol => 5-Methoxy-2-methyl-3-(all-trans-polyprenyl)benzene-1,4-diol. Reaction R09737 (ubiE), as in step 7 of module M00117.
Step 8: 5-Methoxy-2-methyl-3-(all-trans-polyprenyl)benzene-1,4-diol => 3-Demethylubiquinol. 5-Methoxy-2-methyl-3-(all-trans-polyprenyl)benzene-1,4-diol + Prephenate + Acceptor <=> 3-Demethylubiquinol + Phenylpyruvate + CO2 + Reduced acceptor (R13441, EC 1.97.1.15). Catalysed by 2-(all-trans-polyprenyl)phenol 6-hydroxylase (prephenate) UbiU: EN18_06215; 2-(all-trans-polyprenyl)phenol 6-hydroxylase (prephenate) UbiV: EN18_06210.
Step 9: 3-Demethylubiquinol => Ubiquinol. Reaction R12657 (EN18_09575), as in step 9 of module M00117.

Pyridoxal phosphate biosynthesis, erythrose-4P => pyridoxal-P (module M00124, complete in this genome):
Step 1: D-Erythrose 4-phosphate <=> 4-Phospho-D-erythronate. D-Erythrose 4-phosphate + NAD+ + H2O <=> 4-Phospho-D-erythronate + NADH + H+ (R01825, EC 1.2.1.72). Catalysed by D-erythrose 4-phosphate dehydrogenase: gapA (EN18_19420).
Step 2: 4-Phospho-D-erythronate <=> 2-Oxo-3-hydroxy-4-phosphobutanoate. 4-Phospho-D-erythronate + NAD+ <=> 2-Oxo-3-hydroxy-4-phosphobutanoate + NADH + H+ (R04210, EC 1.1.1.290). Catalysed by erythronate-4-phosphate dehydrogenase: EN18_13625.
Step 3: 2-Oxo-3-hydroxy-4-phosphobutanoate <=> O-Phospho-4-hydroxy-L-threonine. O-Phospho-4-hydroxy-L-threonine + 2-Oxoglutarate <=> 2-Oxo-3-hydroxy-4-phosphobutanoate + L-Glutamate (R05085, EC 2.6.1.52). Catalysed by phosphoserine aminotransferase: EN18_09110.
Step 4: O-Phospho-4-hydroxy-L-threonine => 2-Amino-3-oxo-4-phosphonooxybutyrate. O-Phospho-4-hydroxy-L-threonine + NAD+ <=> 2-Amino-3-oxo-4-phosphonooxybutyrate + NADH + H+ (R05681, EC 1.1.1.262). Catalysed by 4-hydroxythreonine-4-phosphate dehydrogenase: EN18_19215.
Step 5: 2-Amino-3-oxo-4-phosphonooxybutyrate => 3-Amino-2-oxopropyl phosphate. 2-Amino-3-oxo-4-phosphonooxybutyrate <=> 3-Amino-2-oxopropyl phosphate + CO2 (R07406, EC 1.1.1.262). Catalysed by 4-hydroxythreonine-4-phosphate dehydrogenase: EN18_19215.
Step 6: 3-Amino-2-oxopropyl phosphate => Pyridoxine phosphate. 3-Amino-2-oxopropyl phosphate + 1-Deoxy-D-xylulose 5-phosphate <=> Pyridoxine phosphate + Orthophosphate + 2 H2O (R05838, EC 2.6.99.2). Catalysed by pyridoxine 5-phosphate synthase: EN18_15330.
Step 7: Pyridoxine phosphate => Pyridoxal phosphate. Pyridoxine phosphate + Oxygen <=> Hydrogen peroxide + Pyridoxal phosphate (R00278, EC 1.4.3.5). Catalysed by pyridoxamine 5'-phosphate oxidase: EN18_03615.

De novo pyrimidine biosynthesis, glutamine (+ PRPP) => UMP (module M00051, complete in this genome):
Step 1: L-Glutamine => Carbamoyl phosphate. 2 ATP + L-Glutamine + HCO3- + H2O <=> 2 ADP + Orthophosphate + L-Glutamate + Carbamoyl phosphate (R00575, EC 6.3.5.5). Catalysed by carbamoyl-phosphate synthase large subunit: carB (EN18_14990); carbamoyl-phosphate synthase small subunit: EN18_14995.
Step 2: Carbamoyl phosphate => N-Carbamoyl-L-aspartate. Carbamoyl phosphate + L-Aspartate <=> Orthophosphate + N-Carbamoyl-L-aspartate (R01397, EC 2.1.3.2). Catalysed by aspartate carbamoyltransferase catalytic subunit: EN18_15610; aspartate carbamoyltransferase regulatory subunit: EN18_15615.
Step 3: N-Carbamoyl-L-aspartate => (S)-Dihydroorotate. (S)-Dihydroorotate + H2O <=> N-Carbamoyl-L-aspartate (R01993, EC 3.5.2.3). Catalysed by dihydroorotase: EN18_02910.
Step 4: (S)-Dihydroorotate => Orotate. (S)-Dihydroorotate + Quinone <=> Orotate + Hydroquinone (R01868, EC 1.3.5.2). Catalysed by dihydroorotate dehydrogenase: EN18_10655.
Step 5: Orotate + 5-Phospho-alpha-D-ribose 1-diphosphate => Orotidine 5'-phosphate. Orotidine 5'-phosphate + Diphosphate <=> Orotate + 5-Phospho-alpha-D-ribose 1-diphosphate (R01870, EC 2.4.2.10). Catalysed by orotate phosphoribosyltransferase: pyrE (EN18_17955).
Step 6: Orotidine 5'-phosphate => UMP. Orotidine 5'-phosphate <=> UMP + CO2 (R00965, EC 4.1.1.23). Catalysed by orotidine-5'-phosphate decarboxylase: EN18_12675.

Pyrimidine ribonucleotide biosynthesis, UMP => UDP/UTP,CDP/CTP (module M00052, complete in this genome):
Step 1: UMP <=> UDP. ATP + UMP <=> ADP + UDP (R00158, EC 2.7.4.22). Catalysed by uridylate kinase: EN18_14385.
Step 2: UDP <=> UTP. ATP + UDP <=> ADP + UTP (R00156, EC 2.7.4.6). Catalysed by nucleoside-diphosphate kinase: EN18_07165.
Step 3: UTP => CTP. ATP + UTP + Ammonia <=> ADP + Orthophosphate + CTP (R00571, EC 6.3.4.2). Catalysed by CTP synthase: pyrG (EN18_15285). Alternatively: ATP + UTP + L-Glutamine + H2O <=> ADP + Orthophosphate + CTP + L-Glutamate (R00573, EC 6.3.4.2). Catalysed by CTP synthase: pyrG.
Step 4: CTP <=> CDP. ATP + CDP <=> ADP + CTP (R00570, EC 2.7.4.6). Catalysed by nucleoside-diphosphate kinase: EN18_07165.

NAD biosynthesis, aspartate => quinolinate => NAD (module M00115, complete in this genome):
Step 1: L-Aspartate => Iminoaspartate. L-Aspartate + Oxygen <=> Iminoaspartate + Hydrogen peroxide (R00481, EC 1.4.3.16). Catalysed by L-aspartate oxidase: EN18_15380.
Step 2: Iminoaspartate => Quinolinate. Quinolinate + 2 H2O + Orthophosphate <=> Iminoaspartate + Glycerone phosphate (R04292, EC 2.5.1.72). Catalysed by quinolinate synthase: EN18_12295.
